Pathway: Aminoacyl-tRNA biosynthesis - Paraburkholderia sp. PGU19
KEGG pathway papg00970
Organism: Paraburkholderia sp. PGU19 (Prokaryotes > Bacteria > Betaproteobacteria > Burkholderiales)
The steps and any description are KEGG's general ones. This genome's genes are matched to them by orthology.
Only part of this genome's gene assignments is listed here.
Class: Genetic Information Processing > Translation

[Reactions]
L-Tyrosine => L-Tyrosyl-tRNA(Tyr). ATP + L-Tyrosine + tRNA(Tyr) <=> AMP + Diphosphate + L-Tyrosyl-tRNA(Tyr) (R02918, EC 6.1.1.1). Catalysed by tyrosyl-tRNA synthetase: tyrS (PPGU19_029340).
L-Asparaginyl-tRNA(Asn) => L-Aspartyl-tRNA(Asn). L-Asparaginyl-tRNA(Asn) + L-Glutamate + Orthophosphate + ADP <=> L-Aspartyl-tRNA(Asn) + L-Glutamine + ATP + H2O (R04212, EC 6.3.5.6). Catalysed by aspartyl-tRNA(Asn)/glutamyl-tRNA(Gln) amidotransferase subunit B: gatB (PPGU19_000490).
L-Glutamine => Glutaminyl-tRNA. ATP + L-Glutamine + tRNA(Gln) <=> AMP + Diphosphate + Glutaminyl-tRNA (R03652, EC 6.1.1.18). Catalysed by glutaminyl-tRNA synthetase: glnS (PPGU19_010770).
Glutaminyl-tRNA => L-Glutamyl-tRNA(Gln). Glutaminyl-tRNA + L-Glutamate + Orthophosphate + ADP <=> L-Glutamyl-tRNA(Gln) + L-Glutamine + ATP + H2O (R03905, EC 6.3.5.7). Catalysed by aspartyl-tRNA(Asn)/glutamyl-tRNA(Gln) amidotransferase subunit B: gatB.
Glycine => Glycyl-tRNA(Gly). ATP + Glycine + tRNA(Gly) <=> AMP + Diphosphate + Glycyl-tRNA(Gly) (R03654, EC 6.1.1.14). Catalysed by glycyl-tRNA synthetase alpha chain: glyQ (PPGU19_004230).
L-Lysine => L-Lysyl-tRNA. ATP + L-Lysine + tRNA(Lys) <=> AMP + Diphosphate + L-Lysyl-tRNA (R03658, EC 6.1.1.6). Catalysed by lysyl-tRNA synthetase, class II: lysS (PPGU19_013340).
L-Methionyl-tRNA + 10-Formyltetrahydrofolate <=> Tetrahydrofolate + N-Formylmethionyl-tRNA (R03940, EC 2.1.2.9). Catalysed by methionyl-tRNA formyltransferase: fmt (PPGU19_000300).
L-Proline => L-Prolyl-tRNA(Pro). ATP + L-Proline + tRNA(Pro) <=> AMP + Diphosphate + L-Prolyl-tRNA(Pro) (R03661, EC 6.1.1.15). Catalysed by prolyl-tRNA synthetase: proS (PPGU19_030180).
L-Serine => L-Seryl-tRNA(Ser). ATP + L-Serine + tRNA(Ser) <=> AMP + Diphosphate + L-Seryl-tRNA(Ser) (R03662, EC 6.1.1.11). Catalysed by seryl-tRNA synthetase: serS (PPGU19_007790).
L-Tryptophan => L-Tryptophanyl-tRNA(Trp). ATP + L-Tryptophan + tRNA(Trp) <=> AMP + Diphosphate + L-Tryptophanyl-tRNA(Trp) (R03664, EC 6.1.1.2). Catalysed by tryptophanyl-tRNA synthetase: trpS (PPGU19_013570).
L-Glutamate => L-Glutamyl-tRNA(Glu). tRNA(Glu) + L-Glutamate + ATP <=> L-Glutamyl-tRNA(Glu) + Diphosphate + AMP (R05578, EC 6.1.1.17). Catalysed by glutamyl-tRNA synthetase: gltX (PPGU19_014150).
L-Serine => L-Seryl-tRNA(Sec). ATP + L-Serine + tRNA(Sec) <=> AMP + Diphosphate + L-Seryl-tRNA(Sec) (R08218, EC 6.1.1.11). Catalysed by seryl-tRNA synthetase: serS.
